One subsystem of SRR9274899.asm1 (Gibbons-Lab/2021_microbiome_course_data), a genome-scale metabolic model of an organism or community that the file does not name: 12 reactions and 5 genes.
The model file names no subsystems; reactions are grouped by the subsystem or pathway that their identifiers have in BiGG, VMH, KEGG or MetaCyc, so a group may be only a fragment of its pathway.

- H2O + Two linked disacharide pentapeptide and tripeptide murein units (uncrosslinked, middle of chain) -> D-Alanine + Two linked disacharide tetrapeptide and tripeptide murein units (uncrosslinked, middle of chain) in the periplasm. Murein D,D-carboxypeptidase (murein5p3p) (periplasm) (EC 3.4.16.4), encoded by k141_32_163.
- H2O + Two linked disacharide tetrapeptide and tripeptide murein units (uncrosslinked, middle of chain) -> D-Alanine + Two linked disacharide tripeptide murein units (uncrosslinked, middle of chain) in the periplasm. Murein L,D-carboxypeptidase (murein4p3p) (periplasm) (EC 3.4.17.13), no gene assigned.
- 2 Undecaprenyl-diphospho-N-acetylmuramoyl-(N-acetylglucosamine)-L-ala-D-glu-meso-2,6-diaminopimeloyl-D-ala-D-ala [cytosol] -> 2 H+ [cytosol] + Two linked disacharide pentapeptide murein units (uncrosslinked, middle of chain) [periplasm] + 2 Undecaprenyl diphosphate [cytosol]. Murein polymerizing transglycosylase, encoded by k141_102_17 or k141_32_237 or k141_65_180 or (k141_102_17 and k141_32_237) or (k141_32_237 and k141_65_180).
- Two linked disacharide pentapeptide murein units (uncrosslinked, middle of chain) -> D-Alanine + Two disacharide linked murein units, pentapeptide crosslinked tetrapeptide (A2pm->D-ala) (middle of chain) in the periplasm. Murein crosslinking transpeptidase 1A:(A2pm->D-ala) (periplasm), encoded by k141_102_17 or k141_10_72 or k141_65_180 or (k141_102_17 and k141_10_72) or (k141_10_72 and k141_65_180).
- H2O + Two disacharide linked murein units, pentapeptide crosslinked tetrapeptide (A2pm->D-ala) (middle of chain) -> D-Alanine + Two disacharide linked murein units, tetrapeptide corsslinked tetrapeptide (A2pm->D-ala) (middle of chain) in the periplasm. Murein D,D-carboxypeptidase (murein5px4p) (periplasm) (EC 3.4.16.4), encoded by k141_32_163.
- Two linked disacharide pentapeptide murein units (uncrosslinked, middle of chain) -> D-Alanyl-D-alanine + Two disacharide linked murein units, pentapeptide corsslinked tripeptide (A2pm->A2pm) (middle of chain) in the periplasm. Murein crosslinking transpeptidase 1B:(A2pm->A2pm) (periplasm), encoded by k141_102_17 or k141_10_72 or k141_65_180.
- H2O + Two linked disacharide pentapeptide murein units (uncrosslinked, middle of chain) -> D-Alanine + Two linked disacharide pentapeptide and tetrapeptide murein units (uncrosslinked, middle of chain) in the periplasm. Murein D,D-carboxypeptidase (murein5p5p) (periplasm) (EC 3.4.16.4), encoded by k141_32_163.
- H2O + Two linked disacharide pentapeptide and tetrapeptide murein units (uncrosslinked, middle of chain) -> D-Alanine + Two linked disacharide tetrapeptide murein units (uncrosslinked, middle of chain) in the periplasm. Murein D,D-carboxypeptidase (murein5p4p) (periplasm) (EC 3.4.16.4), encoded by k141_32_163.
- H2O + Two linked disacharide tetrapeptide murein units (uncrosslinked, middle of chain) -> D-Alanine + Two linked disacharide tetrapeptide and tripeptide murein units (uncrosslinked, middle of chain) in the periplasm. Murein L,D-carboxypeptidase (murein4p4p) (periplasm) (EC 3.4.17.13), no gene assigned.
- Two linked disacharide pentapeptide murein units (uncrosslinked, middle of chain) [periplasm] + Undecaprenyl-diphospho-N-acetylmuramoyl-(N-acetylglucosamine)-L-ala-D-glu-meso-2,6-diaminopimeloyl-D-ala-D-ala [cytosol] -> H+ [cytosol] + Three linked disacharide pentapeptide murein units (uncrosslinked, middle of chain) [periplasm] + Undecaprenyl diphosphate [cytosol]. Murein polymerizing transglycosylase 2 (three linked units), encoded by k141_102_17 or k141_32_237 or k141_65_180 or (k141_102_17 and k141_32_237) or (k141_32_237 and k141_65_180).
- Three linked disacharide pentapeptide murein units (uncrosslinked, middle of chain) -> 2 D-Alanine + Three disacharide linked murein units (pentapeptide crosslinked tetrapeptide (A2pm->D-ala) tetrapeptide corsslinked tetrapeptide (A2pm->D-ala)) (middle of chain) in the periplasm. Murein crosslinking transpeptidase 1A:(A2pm->D-ala) (periplasm), encoded by k141_102_17 or k141_10_72 or k141_65_180 or (k141_102_17 and k141_10_72) or (k141_10_72 and k141_65_180).
- H2O + Three disacharide linked murein units (pentapeptide crosslinked tetrapeptide (A2pm->D-ala) tetrapeptide corsslinked tetrapeptide (A2pm->D-ala)) (middle of chain) -> D-Alanine + Three disacharide linked murein units (tetrapeptide crosslinked tetrapeptide (A2pm->D-ala) & tetrapeptide corsslinked tetrapeptide (A2pm->D-ala)) (middle of chain) in the periplasm. Murein D,D-carboxypeptidase (murein5px4px4p) (periplasm) (EC 3.4.16.4), encoded by k141_32_163.

Genes: k141_102_17, k141_10_72, k141_65_180, k141_32_163, k141_32_237

Subsystem: Murein Biosynthesis